One subsystem of SRR9205979.asm1 (Gibbons-Lab/2021_microbiome_course_data), a genome-scale metabolic model of an organism or community that the file does not name: 8 reactions and 1 gene.
The model file names no subsystems; reactions are grouped by the subsystem or pathway that their identifiers have in BiGG, VMH, KEGG or MetaCyc, so a group may be only a fragment of its pathway.

1. NADH hydratase
   H2O + NADH → (R)-NADHX  (cytosol)
   Genes: k141_51_414 (can also be spontaneous)

2. NADHX epimerase
   Adenosine 5'-(3-{5-[(2S)-5-carbamoyl-2-hydroxy-3,4-dihydropyridin-1-yl]-5-deoxy-?-D-ribofuranosyl} dihydrogen diphosphate) ⇌ (R)-NADHX  (cytosol)

3. NADH hydratase
   H2O + NADH → Adenosine 5'-(3-{5-[(2S)-5-carbamoyl-2-hydroxy-3,4-dihydropyridin-1-yl]-5-deoxy-?-D-ribofuranosyl} dihydrogen diphosphate)  (cytosol)
   Genes: k141_51_414 (can also be spontaneous)

4. NADHX dehydratase
   ADP + Adenosine 5'-(3-{5-[(2S)-5-carbamoyl-2-hydroxy-3,4-dihydropyridin-1-yl]-5-deoxy-?-D-ribofuranosyl} dihydrogen diphosphate) → AMP + H+ + NADH + Phosphate  (cytosol)

5. NADPH hydratase
   H2O + NADPH → (R)-NADPHX  (cytosol)
   Genes: k141_51_414 (can also be spontaneous)

6. NADPHX epimerase
   (R)-NADPHX ⇌ (S)-NADPHX  (cytosol)

7. NADPHX dehydratase
   ADP + (S)-NADPHX → AMP + H+ + NADPH + Phosphate  (cytosol)

8. NADPH hydratase
   H2O + NADPH → (S)-NADPHX  (cytosol)
   Genes: k141_51_414 (can also be spontaneous)

Subsystem: Metabolite Repair